Alanine, aspartate and glutamate metabolism in Pseudomonas aeruginosa
Subsystem of Pseudomonas_aeruginosa_F63912_SEED_model (liaochen1988/Source_code_for_Pseudomonas_Metabolomics_Paper), a genome-scale metabolic model of Pseudomonas aeruginosa. It holds 18 reactions and 25 genes.
The model file names no subsystems; reactions are grouped by the subsystem or pathway that their identifiers have in BiGG, VMH, KEGG or MetaCyc, so a group may be only a fragment of its pathway.

reaction | equation | compartment | EC | gene rule | PMID
N-Acetyl-L-aspartate amidohydrolase | H2O + N-Acetyl-L-aspartate ⇌ Acetate + L-Aspartate | cytosol_0 | 3.5.1.15 | fig|287.6618.peg.5629 | -
L-Aspartic acid:oxygen oxidoreductase (deaminating) | H2O + O2 + L-Aspartate → NH3 + H2O2 + Oxaloacetate | cytosol_0 | 1.4.3.16, 1.4.3.2 | fig|287.6618.peg.4756 | -
L-Aspartate:2-oxoglutarate aminotransferase | 2-Oxoglutarate + L-Aspartate ⇌ L-Glutamate + Oxaloacetate | cytosol_0 | 2.6.1.1 | fig|287.6618.peg.6184 or fig|287.6618.peg.5690 or fig|287.6618.peg.837 or fig|287.6618.peg.4644 or fig|287.6618.peg.276 | -
L glutamine D fructose 6 phosphate isomerase deaminating | L-Glutamine + D-fructose-6-phosphate ⇌ L-Glutamate + D-Glucosamine phosphate | cytosol_0 | 2.6.1.16 | fig|287.6618.peg.2243 | -
S 1 pyrroline 5 carboxylate NAD oxidoreductase | 2 H2O + NAD + 1-Pyrroline-5-carboxylate ⇌ NADH + L-Glutamate + H+ | cytosol_0 | 1.5.1.12 | fig|287.6618.peg.4735 | -
L-Glutamate:NAD+ oxidoreductase (deaminating) | H2O + NAD + L-Glutamate ⇌ NADH + NH3 + 2-Oxoglutarate + H+ | cytosol_0 | 1.4.1.2, 1.4.1.3, 1.4.1.4 | fig|287.6618.peg.1990 | -
4-Aminobutanoate:2-oxoglutarate aminotransferase | 2-Oxoglutarate + GABA ⇌ L-Glutamate + 4-Oxobutanoate | cytosol_0 | 2.6.1.19 | fig|287.6618.peg.274 | -
L-Glutamate:ammonia ligase (ADP-forming) | ATP + NH3 + L-Glutamate → ADP + Phosphate + L-Glutamine + H+ | cytosol_0 | 6.3.1.2 | fig|287.6618.peg.5837 | -
L-aspartate:L-glutamine amido-ligase (AMP-forming) | H2O + ATP + L-Aspartate + L-Glutamine → PPi + AMP + L-Glutamate + 2 H+ + L-Asparagine | cytosol_0 | 6.3.5.4 | fig|287.6618.peg.57 or fig|287.6618.peg.3279 or fig|287.6618.peg.1585 | -
L-Glutamate:NADP+ oxidoreductase (deaminating) | H2O + NADP + L-Glutamate ⇌ NADPH + NH3 + 2-Oxoglutarate + H+ | cytosol_0 | 1.4.1.3, 1.4.1.4 | fig|287.6618.peg.5273 | -
L-Glutamate:NADP+ oxidoreductase (transaminating) | NADP + 2 L-Glutamate ⇌ NADPH + 2-Oxoglutarate + L-Glutamine + H+ | cytosol_0 | 1.4.1.13 | fig|287.6618.peg.5754 and (fig|287.6618.peg.3062 or fig|287.6618.peg.5755) | -
L-Glutamine amidohydrolase | H2O + L-Glutamine → NH3 + L-Glutamate | cytosol_0 | 3.5.1.2, 3.5.1.38, 6.3.5.4 | fig|287.6618.peg.3755 | -
Succinate-semialdehyde:NADP+ oxidoreductase | H2O + NADP + 4-Oxobutanoate → NADPH + Succinate + 2 H+ | cytosol_0 | 1.2.1.16, 1.2.1.79 | fig|287.6618.peg.5866 | -
Succinate-semialdehyde:NAD+ oxidoreductase | H2O + NAD + 4-Oxobutanoate → NADH + Succinate + 2 H+ | cytosol_0 | 1.2.1.16, 1.2.1.24 | fig|287.6618.peg.5866 | -
L-Citrulline:L-aspartate ligase (AMP-forming) | ATP + L-Aspartate + Citrulline ⇌ PPi + AMP + 2 H+ + L-Argininosuccinate | cytosol_0 | 6.3.4.5 | fig|287.6618.peg.1538 | -
2 Nomega L argininosuccinate arginine lyase fumarate forming | L-Argininosuccinate ⇌ L-Arginine + Fumarate | cytosol_0 | 4.3.2.1 | fig|287.6618.peg.6010 | -
L-Aspartate ammonia-lyase | L-Aspartate ⇌ NH3 + Fumarate | cytosol_0 | 3.5.1.38, 4.3.1.1 | fig|287.6618.peg.6182 | -
Carbon dioxide ammonia ligase ADP forming carbamate phosphorylating | H2O + 2 ATP + CO2 + NH3 ⇌ 2 ADP + Phosphate + 3 H+ + Carbamoylphosphate | cytosol_0 | 6.3.4.16, 6.3.4.16- | fig|287.6618.peg.1420 | -